Gut microbiome atlas model msp_1356: Arginine and proline metabolism
Organism: Anaeromassilibacillus sp. An250 (metagenomic species pangenome msp_1356)
11 reactions.
The model file names no subsystems; reactions are grouped by the subsystem or pathway that their identifiers have in BiGG, VMH, KEGG or MetaCyc, so a group may be only a fragment of its pathway.

reaction | equation | compartment | EC | gene rule | PMID
L-Arginine carboxy-lyase | L-Arginine + H+ -> CO2 + Agmatine | cytosol | 4.1.1.19 | - | -
Agmatine amidinohydrolase | H2O + Agmatine -> Urea + Putrescine | cytosol | 3.5.3.11 | - | -
Acetyl-CoA:alkane-alpha,omega-diamine N-acetyltransferase | Acetyl-CoA + Putrescine -> CoA + H+ + N-Acetylputrescine | cytosol | 2.3.1.57 | - | -
putrescine:2-oxoglutarate aminotransferase | 2-Oxoglutarate + Putrescine <-> L-Glutamate + 4-Aminobutanal | cytosol | 2.6.1.29, 2.6.1.82 | - | -
Acetyl-CoA:L-glutamate N-acetyltransferase | Acetyl-CoA + L-Glutamate -> CoA + H+ + N-Acetyl-L-glutamate | cytosol | 2.3.1.1 | - | -
N2-Acetyl-L-ornithine:L-glutamate N-acetyltransferase | L-Glutamate + N-Acetylornithine <-> Ornithine + N-Acetyl-L-glutamate | cytosol | 2.3.1.35 | - | -
ATP:N-acetyl-L-glutamate 5-phosphotransferase | ATP + H+ + N-Acetyl-L-glutamate <-> ADP + n-acetylglutamyl-phosphate | cytosol | 2.7.2.8 | - | -
N2-Acetyl-L-ornithine:2-oxoglutarate aminotransferase | 2-Oxoglutarate + N-Acetylornithine <-> L-Glutamate + 2-Acetamido-5-oxopentanoate | cytosol | 2.6.1.11 | - | -
4-Aminobutyraldehyde:NAD+ oxidoreductase | H2O + NADP + 4-Aminobutanal -> NADPH + 2 H+ + GABA | cytosol | 1.2.1.3 | - | -
4-aminobutanal:NAD+ 1-oxidoreductase | H2O + NAD + 4-Aminobutanal -> NADH + 2 H+ + GABA | cytosol | 1.2.1.19, 1.2.1.3 | - | -
N4-Acetylaminobutanal:NAD+ oxidoreductase | H2O + NAD + N4-Acetylaminobutanal -> NADH + 2 H+ + 4-Acetamidobutanoate | cytosol | 1.2.1.3 | - | -